output_orthofinder_from_ec042 (PaulineGHG/aucomana): 6-hydroxymethyl-dihydropterin diphosphate biosynthesis I
Organism: an organism or community that the file does not name
3 reactions and 3 genes.

1. GTP cyclohydrolase I (GTP-CYCLOHYDRO-I-RXN)
   GTP + H2O -> H+ + formate + 7,8-dihydroneopterin 3'-triphosphate  (cytosol)
   Genes: EcHS_A2287

2. dihydroneopterin aldolase (H2NEOPTERINALDOL-RXN)
   D-erythro-7,8-dihydroneopterin -> 6-(hydroxymethyl)-7,8-dihydropterin + glycolaldehyde  (cytosol)
   Genes: EcHS_A3236

3. 2-amino-4-hydroxy-6-hydroxymethyldihydropteridi ne pyrophosphokinase (H2PTERIDINEPYROPHOSPHOKIN-RXN)
   6-(hydroxymethyl)-7,8-dihydropterin + ATP -> H+ + (7,8-dihydropterin-6-yl)methyl diphosphate + AMP  (cytosol)
   Genes: EcHS_A0145